Microbial metabolism in diverse environments - Methylococcus geothermalis (part 2 of 2)
KEGG pathway metu01120
Organism: Methylococcus geothermalis (Prokaryotes > Bacteria > other Gammaproteobacteria > Methylococcus)
Projected from a reference pathway through KEGG orthologs, so not all of it need apply to this organism.
Only part of this genome's gene assignments is listed here.

Further reactions:
Pyruvate <=> Phosphoenolpyruvate. ATP + Pyruvate <=> ADP + Phosphoenolpyruvate (R00200, EC 2.7.1.40). Catalysed by pyruvate kinase: pyk (GNH96_00110).
Pyruvate <=> Acetyl-CoA. Pyruvate + CoA + NAD+ <=> Acetyl-CoA + CO2 + NADH + H+ (R00209, EC 1.2.1.104). Catalysed by pyruvate dehydrogenase E1 component: aceE (GNH96_01140); dihydrolipoyl dehydrogenase: lpdA (GNH96_01150); pyruvate dehydrogenase E2 component (dihydrolipoyllysine-residue acetyltransferase): aceF (GNH96_01145).
Succinate semialdehyde <=> Succinate. Succinate semialdehyde + NAD+ + H2O <=> Succinate + NADH + H+ (R00713, EC 1.2.1.16). Catalysed by succinate-semialdehyde dehydrogenase / glutarate-semialdehyde dehydrogenase: GNH96_10340.
Succinate semialdehyde <=> Succinate. Succinate semialdehyde + NADP+ + H2O <=> Succinate + NADPH + H+ (R00714, EC 1.2.1.16, 1.2.1.79). Catalysed by succinate-semialdehyde dehydrogenase / glutarate-semialdehyde dehydrogenase: GNH96_10340.
L-Glutamate <=> L-Glutamine. 2 L-Glutamate + 2 Oxidized ferredoxin <=> L-Glutamine + 2-Oxoglutarate + 2 Reduced ferredoxin + 2 H+ (R00021, EC 1.4.7.1). Catalysed by glutamate synthase (ferredoxin): gltB (GNH96_06955).
L-Glutamate <=> L-Glutamine. 2 L-Glutamate + NADP+ <=> L-Glutamine + 2-Oxoglutarate + NADPH + H+ (R00114, EC 1.4.1.13). Catalysed by glutamate synthase (NADPH) small chain: gltD.
L-Glutamate <=> 2-Oxoglutarate. L-Glutamate + NAD+ + H2O <=> 2-Oxoglutarate + Ammonia + NADH + H+ (R00243, EC 1.4.1.2, 1.4.1.3). Catalysed by glutamate dehydrogenase (NAD(P)+): GNH96_12840; glutamate dehydrogenase: GNH96_09440.
2-Oxoglutarate <=> Succinyl-CoA. 2-Oxoglutarate + CoA + NAD+ <=> Succinyl-CoA + CO2 + NADH + H+ (R08549, EC 1.2.1.105). Catalysed by 2-oxoglutarate dehydrogenase E1 component: GNH96_08230; dihydrolipoyl dehydrogenase: lpdA; 2-oxoglutarate dehydrogenase E2 component (dihydrolipoamide succinyltransferase): odhB (GNH96_08225).
L-Glutamate <=> L-Glutamyl-tRNA(Glu). tRNA(Glu) + L-Glutamate + ATP <=> L-Glutamyl-tRNA(Glu) + Diphosphate + AMP (R05578, EC 6.1.1.17). Catalysed by glutamyl-tRNA synthetase: gltX (GNH96_06305).
L-Glutamyl-tRNA(Glu) <=> (S)-4-Amino-5-oxopentanoate. L-Glutamyl-tRNA(Glu) + NADPH + H+ <=> (S)-4-Amino-5-oxopentanoate + tRNA(Glu) + NADP+ (R04109, EC 1.2.1.70). Catalysed by glutamyl-tRNA reductase: GNH96_12740.
(S)-4-Amino-5-oxopentanoate <=> 5-Aminolevulinate. 5-Aminolevulinate <=> (S)-4-Amino-5-oxopentanoate (R02272, EC 5.4.3.8). Catalysed by glutamate-1-semialdehyde 2,1-aminomutase: hemL (GNH96_02605).
5-Aminolevulinate <=> Porphobilinogen. 2 5-Aminolevulinate <=> Porphobilinogen + 2 H2O (R00036, EC 4.2.1.24). Catalysed by porphobilinogen synthase: hemB (GNH96_00570).
Porphobilinogen <=> Hydroxymethylbilane. 4 Porphobilinogen + H2O <=> Hydroxymethylbilane + 4 Ammonia (R00084, EC 2.5.1.61). Catalysed by hydroxymethylbilane synthase: hemC (GNH96_02120).
Hydroxymethylbilane <=> Uroporphyrinogen III. Hydroxymethylbilane <=> Uroporphyrinogen III + H2O (R03165, EC 4.2.1.75). Catalysed by uroporphyrinogen III methyltransferase / synthase: hemDX (GNH96_02125).
Uroporphyrinogen III <=> Precorrin 2. 2 S-Adenosyl-L-methionine + Uroporphyrinogen III <=> 2 S-Adenosyl-L-homocysteine + Precorrin 2 (R03194, EC 2.1.1.107). Catalysed by uroporphyrin-III C-methyltransferase / precorrin-2 dehydrogenase / sirohydrochlorin ferrochelatase: cobA (GNH96_08010); uroporphyrinogen III methyltransferase / synthase: hemDX.
Precorrin 2 <=> Sirohydrochlorin. Precorrin 2 + NAD+ <=> Sirohydrochlorin + NADH + H+ (R03947, EC 1.3.1.76). Catalysed by uroporphyrin-III C-methyltransferase / precorrin-2 dehydrogenase / sirohydrochlorin ferrochelatase: cobA.
Isocitrate <=> 2-Oxoglutarate. Isocitrate + NAD+ <=> 2-Oxoglutarate + CO2 + NADH + H+ (R00709, EC 1.1.1.41). Catalysed by isocitrate dehydrogenase (NAD+): GNH96_02175.
3-Phospho-D-glycerate <=> 3-Phosphonooxypyruvate. 3-Phospho-D-glycerate + NAD+ <=> 3-Phosphonooxypyruvate + NADH + H+ (R01513, EC 1.1.1.95). Catalysed by D-3-phosphoglycerate dehydrogenase / 2-oxoglutarate reductase: GNH96_10605.
D-Fructose 6-phosphate <=> D-Erythrose 4-phosphate. D-Fructose 6-phosphate + Orthophosphate <=> Acetyl phosphate + D-Erythrose 4-phosphate + H2O (R00761, EC 4.1.2.22). Catalysed by xylulose-5-phosphate/fructose-6-phosphate phosphoketolase: GNH96_11050.
D-Fructose 6-phosphate <=> D-Fructose 1,6-bisphosphate. Diphosphate + D-Fructose 6-phosphate <=> Orthophosphate + D-Fructose 1,6-bisphosphate (R00764, EC 2.7.1.90). Catalysed by ATP-dependent phosphofructokinase / diphosphate-dependent phosphofructokinase: GNH96_09880.
D-Ribose 5-phosphate <=> 5-Phospho-alpha-D-ribose 1-diphosphate. ATP + D-Ribose 5-phosphate <=> AMP + 5-Phospho-alpha-D-ribose 1-diphosphate (R01049, EC 2.7.6.1). Catalysed by ribose-phosphate pyrophosphokinase: prs (GNH96_10500), GNH96_12715.
Glutaconyl-1-CoA <=> Crotonoyl-CoA. Glutaconyl-1-CoA <=> Crotonoyl-CoA + CO2 (R03028, EC 1.3.8.6, 7.2.4.5). Catalysed by carboxybiotin decarboxylase: GNH96_05535.
D-Lysine <=> 6-Amino-2-oxohexanoate. D-Lysine + 2-Oxo acid <=> 6-Amino-2-oxohexanoate + D-Amino acid (R02851, EC 2.6.1.21). Catalysed by D-alanine transaminase: GNH96_02855.
L-Serine <=> O-Acetyl-L-serine. L-Serine + Acetyl-CoA <=> O-Acetyl-L-serine + CoA (R00586, EC 2.3.1.30). Catalysed by serine O-acetyltransferase: cysE (GNH96_00180), GNH96_06115, cysE (GNH96_10110), GNH96_10690, GNH96_12175.
Hydrogen sulfide + O-Acetyl-L-serine <=> Acetate + L-Cysteine. O-Acetyl-L-serine + Hydrogen sulfide <=> L-Cysteine + Acetate (R00897, EC 2.5.1.47). Catalysed by cysteine synthase: cysK (GNH96_12885).
L-Serine <=> 5,10-Methylenetetrahydromethanopterin. L-Serine + 5,6,7,8-Tetrahydromethanopterin <=> 5,10-Methylenetetrahydromethanopterin + Glycine + H2O (R09099, EC 2.1.2.1). Catalysed by glycine hydroxymethyltransferase: GNH96_07375.
5,10-Methylenetetrahydromethanopterin <=> 5,10-Methenyltetrahydromethanopterin. 5,10-Methylenetetrahydromethanopterin + NADP+ <=> 5,10-Methenyltetrahydromethanopterin + NADPH (R08059, EC 1.5.1.-). Catalysed by methylenetetrahydrofolate/methylenetetrahydromethanopterin dehydrogenase (NADP+): GNH96_13770; methylene-tetrahydromethanopterin dehydrogenase: GNH96_03100, GNH96_03105.
2-Phospho-D-glycerate <=> 3-Phospho-D-glycerate (R01518, EC 5.4.2.12). Catalysed by 2,3-bisphosphoglycerate-independent phosphoglycerate mutase: GNH96_04250.
alpha-D-Glucose 6-phosphate <=> beta-D-Fructose 6-phosphate (R02740, EC 5.3.1.9). Catalysed by glucose-6-phosphate isomerase: GNH96_09860.
3-Fumarylpyruvate <=> Fumarate + Pyruvate. 3-Fumarylpyruvate + H2O <=> Fumarate + Pyruvate (R01085, EC 3.7.1.20). Catalysed by fumarylpyruvate hydrolase: GNH96_04045.
4-Hydroxybenzoate <=> Phenol. 4-Hydroxybenzoate <=> Phenol + CO2 (R01238, EC 4.1.1.61). Catalysed by flavin prenyltransferase: GNH96_09825.
Formate <=> CO2. Formate + NAD+ <=> H+ + CO2 + NADH (R00519, EC 1.17.1.9). Catalysed by formate dehydrogenase major subunit: GNH96_11425, fdnG (GNH96_11895); formate dehydrogenase iron-sulfur subunit: GNH96_11420, fdxH (GNH96_11910); formate dehydrogenase subunit delta: GNH96_11435; formate dehydrogenase subunit gamma: GNH96_11415, GNH96_11915.
Formylmethanofuran <=> Formate. Formylmethanofuran + H2O <=> Formate + Methanofuran (R08060, EC 1.2.7.12). Catalysed by formylmethanofuran dehydrogenase subunit A: GNH96_03550; formylmethanofuran dehydrogenase subunit B: GNH96_03545; formylmethanofuran dehydrogenase subunit C: GNH96_03560.
Formaldehyde <=> 5,10-Methylenetetrahydromethanopterin. 5,6,7,8-Tetrahydromethanopterin + Formaldehyde <=> 5,10-Methylenetetrahydromethanopterin + H2O (R08058, EC 4.2.1.147). Catalysed by 5,6,7,8-tetrahydromethanopterin hydro-lyase: fae (GNH96_00505), fae (GNH96_03515).
Toluene <=> 3-Cresol. Toluene + Oxygen + NADPH + H+ <=> 3-Cresol + NADP+ + H2O (R03562, EC 1.14.13.-). Catalysed by toluene monooxygenase system ferredoxin subunit: GNH96_03875, GNH96_15290.
Toluene <=> 4-Cresol. Toluene + NADH + H+ + Oxygen <=> 4-Cresol + NAD+ + H2O (R05666, EC 1.14.13.236). Catalysed by toluene monooxygenase system ferredoxin subunit: GNH96_03875, GNH96_15290.
L-Aspartate 4-semialdehyde <=> (2S,4S)-4-Hydroxy-2,3,4,5-tetrahydrodipicolinate. L-Aspartate 4-semialdehyde + Pyruvate <=> (2S,4S)-4-Hydroxy-2,3,4,5-tetrahydrodipicolinate + H2O (R10147, EC 4.3.3.7). Catalysed by 4-hydroxy-tetrahydrodipicolinate synthase: GNH96_06000.
L-2,4-Diaminobutanoate <=> 1,3-Diaminopropane. L-2,4-Diaminobutanoate <=> 1,3-Diaminopropane + CO2 (R07650, EC 4.1.1.86). Catalysed by L-2,4-diaminobutyrate decarboxylase: GNH96_00630.
Ammonia <=> L-Glutamine. ATP + L-Glutamate + Ammonia <=> ADP + Orthophosphate + L-Glutamine (R00253, EC 6.3.1.2). Catalysed by glutamine synthetase: GNH96_09475.
Acrylic acid <=> Acrylamide. Acrylic acid + Ammonia <=> Acrylamide + H2O (R05551, EC 3.5.1.4). Catalysed by amidase: GNH96_08445.
3'-Phosphoadenylyl sulfate <=> Adenylyl sulfate. 3'-Phosphoadenylyl sulfate + H2O <=> Adenylyl sulfate + Orthophosphate (R00508, EC 3.1.3.7). Catalysed by 3'(2'), 5'-bisphosphate nucleotidase: cysQ (GNH96_03235).
O-Succinyl-L-homoserine + Hydrogen sulfide <=> L-Homocysteine + Succinate (R01288, EC 2.5.1.-). Catalysed by O-succinylhomoserine sulfhydrylase: GNH96_05485.
Hydrogen sulfide <=> Polysulfide. n Hydrogen sulfide + n Quinone <=> Polysulfide + n Hydroquinone (R10152, EC 1.8.5.4). Catalysed by sulfide:quinone oxidoreductase: GNH96_06560.
Methanethiol <=> Hydrogen sulfide. Methanethiol + Oxygen + H2O <=> Hydrogen sulfide + Formaldehyde + Hydrogen peroxide (R01851, EC 1.8.3.4). Catalysed by methanethiol oxidase: GNH96_01790.
Nitrogen <=> Ammonia. 16 ATP + Nitrogen + 8 Reduced ferredoxin + 8 H+ + 16 H2O <=> 16 Orthophosphate + 16 ADP + 8 Oxidized ferredoxin + 2 Ammonia + Hydrogen (R05185, EC 1.18.6.1). Catalysed by nitrogenase molybdenum-iron protein alpha chain: nifD; nitrogenase iron protein NifH: nifH; nitrogenase molybdenum-iron protein beta chain: nifK.
Thiosulfate <=> Sulfite. Thiosulfate + Cyanide ion <=> Sulfite + Thiocyanate (R01931, EC 2.8.1.1). Catalysed by thiosulfate/3-mercaptopyruvate sulfurtransferase: sseA (GNH96_07565).
D-Glucose 1-phosphate <=> UDP-glucose. UTP + D-Glucose 1-phosphate <=> Diphosphate + UDP-glucose (R00289, EC 2.7.7.9). Catalysed by UTP--glucose-1-phosphate uridylyltransferase: galU (GNH96_06365).
UDP-glucose <=> UDP-glucuronate. UDP-glucose + H2O + 2 NAD+ <=> UDP-glucuronate + 2 NADH + 2 H+ (R00286, EC 1.1.1.22). Catalysed by UDPglucose 6-dehydrogenase: GNH96_05490.
O-Phospho-L-serine <=> L-Serine. O-Phospho-L-serine + H2O <=> L-Serine + Orthophosphate (R00582, EC 3.1.3.3). Catalysed by phosphoserine phosphatase: serB (GNH96_09955).
Ethanol <=> Acetaldehyde. Ethanol + NADP+ <=> Acetaldehyde + NADPH + H+ (R00746, EC 1.1.1.2). Catalysed by alcohol dehydrogenase (NADP+): GNH96_08785.
Ethanol <=> Acetaldehyde. Ethanol + NAD+ <=> Acetaldehyde + NADH + H+ (R00754, EC 1.1.1.1). Catalysed by alcohol dehydrogenase, propanol-preferring: GNH96_04355.
D-Fructose 1-phosphate <=> Glycerone phosphate. D-Fructose 1-phosphate <=> Glycerone phosphate + D-Glyceraldehyde (R02568, EC 4.1.2.13). Catalysed by fructose-bisphosphate aldolase, class II: GNH96_02025, GNH96_02055.
beta-D-Glucose <=> beta-D-Glucose 6-phosphate. ATP + beta-D-Glucose <=> ADP + beta-D-Glucose 6-phosphate (R01600, EC 2.7.1.2). Catalysed by glucokinase: glk (GNH96_11585).
alpha-D-Glucose <=> alpha-D-Glucose 6-phosphate. ATP + alpha-D-Glucose <=> ADP + alpha-D-Glucose 6-phosphate (R01786, EC 2.7.1.2). Catalysed by glucokinase: glk.
D-Glucose 1-phosphate <=> alpha-D-Glucose 6-phosphate (R00959, EC 5.4.2.2). Catalysed by phosphoglucomutase: GNH96_15140; phosphomannomutase / phosphoglucomutase: GNH96_00515.
Benzoyl phosphate <=> Benzoate. Benzoyl phosphate + H2O <=> Benzoate + Orthophosphate (R01421, EC 3.6.1.7). Catalysed by acylphosphatase: GNH96_14325.
O-Phospho-L-homoserine <=> L-Threonine. O-Phospho-L-homoserine + H2O <=> L-Threonine + Orthophosphate (R01466, EC 4.2.3.1). Catalysed by threonine synthase: GNH96_15195.
L-Homoserine <=> L-Aspartate 4-semialdehyde. L-Homoserine + NAD+ <=> L-Aspartate 4-semialdehyde + NADH + H+ (R01773, EC 1.1.1.3). Catalysed by homoserine dehydrogenase: GNH96_15190.
L-Homoserine <=> L-Aspartate 4-semialdehyde. L-Homoserine + NADP+ <=> L-Aspartate 4-semialdehyde + NADPH + H+ (R01775, EC 1.1.1.3). Catalysed by homoserine dehydrogenase: GNH96_15190.
L-Homoserine <=> O-Succinyl-L-homoserine. Succinyl-CoA + L-Homoserine <=> CoA + O-Succinyl-L-homoserine (R01777, EC 2.3.1.46). Catalysed by homoserine O-succinyltransferase/O-acetyltransferase: GNH96_13105.
N-Succinyl-LL-2,6-diaminoheptanedioate <=> LL-2,6-Diaminoheptanedioate. N-Succinyl-LL-2,6-diaminoheptanedioate + H2O <=> Succinate + LL-2,6-Diaminoheptanedioate (R02734, EC 3.5.1.18). Catalysed by succinyl-diaminopimelate desuccinylase: dapE (GNH96_07570).
LL-2,6-Diaminoheptanedioate <=> meso-2,6-Diaminoheptanedioate (R02735, EC 5.1.1.7). Catalysed by diaminopimelate epimerase: dapF (GNH96_05210).
meso-2,6-Diaminoheptanedioate <=> L-Lysine. meso-2,6-Diaminoheptanedioate <=> L-Lysine + CO2 (R00451, EC 4.1.1.20). Catalysed by diaminopimelate decarboxylase: lysA (GNH96_05205).
2-Carboxy-2,5-dihydro-5-oxofuran-2-acetate <=> 2-Oxo-2,3-dihydrofuran-5-acetate. 2-Carboxy-2,5-dihydro-5-oxofuran-2-acetate <=> 2-Oxo-2,3-dihydrofuran-5-acetate + CO2 (R03470, EC 4.1.1.44). Catalysed by 4-carboxymuconolactone decarboxylase: GNH96_01615.
D-Allose 6-phosphate <=> D-Allulose 6-phosphate (R09030, EC 5.3.1.6). Catalysed by ribose 5-phosphate isomerase B: rpiB.
O-Phospho-L-serine <=> 3-Phosphonooxypyruvate. O-Phospho-L-serine + 2-Oxoglutarate <=> 3-Phosphonooxypyruvate + L-Glutamate (R04173, EC 2.6.1.52). Catalysed by phosphoserine aminotransferase: serC (GNH96_10610).
2,3,4,5-Tetrahydrodipicolinate <=> (2S,4S)-4-Hydroxy-2,3,4,5-tetrahydrodipicolinate. 2,3,4,5-Tetrahydrodipicolinate + NAD+ + H2O <=> (2S,4S)-4-Hydroxy-2,3,4,5-tetrahydrodipicolinate + NADH + H+ (R04198, EC 1.17.1.8). Catalysed by 4-hydroxy-tetrahydrodipicolinate reductase: dapB (GNH96_06700).
2,3,4,5-Tetrahydrodipicolinate <=> (2S,4S)-4-Hydroxy-2,3,4,5-tetrahydrodipicolinate. 2,3,4,5-Tetrahydrodipicolinate + NADP+ + H2O <=> (2S,4S)-4-Hydroxy-2,3,4,5-tetrahydrodipicolinate + NADPH + H+ (R04199, EC 1.17.1.8). Catalysed by 4-hydroxy-tetrahydrodipicolinate reductase: dapB.
2,3,4,5-Tetrahydrodipicolinate <=> N-Succinyl-2-L-amino-6-oxoheptanedioate. Succinyl-CoA + 2,3,4,5-Tetrahydrodipicolinate + H2O <=> CoA + N-Succinyl-2-L-amino-6-oxoheptanedioate (R04365, EC 2.3.1.117). Catalysed by 2,3,4,5-tetrahydropyridine-2,6-dicarboxylate N-succinyltransferase: dapD (GNH96_09205).
N-Succinyl-LL-2,6-diaminoheptanedioate <=> N-Succinyl-2-L-amino-6-oxoheptanedioate. N-Succinyl-LL-2,6-diaminoheptanedioate + 2-Oxoglutarate <=> N-Succinyl-2-L-amino-6-oxoheptanedioate + L-Glutamate (R04475, EC 2.6.1.17). Catalysed by acetylornithine/N-succinyldiaminopimelate aminotransferase: GNH96_08060; N-succinyldiaminopimelate aminotransferase: dapC (GNH96_09200).
1,2-Dichloroethane <=> 2-Chloroethanol. 1,2-Dichloroethane + H2O <=> 2-Chloroethanol + Hydrochloric acid (R05284, EC 3.8.1.5). Catalysed by haloalkane dehalogenase: GNH96_10250.
2-Chloroethanol <=> Chloroacetaldehyde. 2-Chloroethanol + 2 Ferricytochrome cL <=> Chloroacetaldehyde + 2 Ferrocytochrome cL + 2 H+ (R09128, EC 1.1.2.7). Catalysed by methanol dehydrogenase (cytochrome c) subunit 1: GNH96_04380; methanol dehydrogenase (cytochrome c) subunit 2: GNH96_04395.
trans-1,3-Dichloropropene <=> trans-3-Chloro-2-propene-1-ol. trans-1,3-Dichloropropene + H2O <=> trans-3-Chloro-2-propene-1-ol + Hydrochloric acid (R05367, EC 3.8.1.5). Catalysed by haloalkane dehalogenase: GNH96_10250.
trans-3-Chloro-2-propene-1-ol <=> trans-3-Chloroallyl aldehyde. trans-3-Chloro-2-propene-1-ol + NAD+ <=> trans-3-Chloroallyl aldehyde + NADH + H+ (R05233, EC 1.1.1.1). Catalysed by alcohol dehydrogenase, propanol-preferring: GNH96_04355.
cis-1,3-Dichloropropene <=> cis-3-Chloro-2-propene-1-ol. cis-1,3-Dichloropropene + H2O <=> cis-3-Chloro-2-propene-1-ol + Hydrochloric acid (R05368, EC 3.8.1.5). Catalysed by haloalkane dehalogenase: GNH96_10250.
cis-3-Chloro-2-propene-1-ol <=> cis-3-Chloroallyl aldehyde. cis-3-Chloro-2-propene-1-ol + NAD+ <=> cis-3-Chloroallyl aldehyde + NADH + H+ (R05234, EC 1.1.1.1). Catalysed by alcohol dehydrogenase, propanol-preferring: GNH96_04355.
1,3,4,6-Tetrachloro-1,4-cyclohexadiene <=> 2,4,5-Trichloro-2,5-cyclohexadiene-1-ol. 1,3,4,6-Tetrachloro-1,4-cyclohexadiene + H2O <=> 2,4,5-Trichloro-2,5-cyclohexadiene-1-ol + Hydrochloric acid (R05369, EC 3.8.1.5). Catalysed by haloalkane dehalogenase: GNH96_10250.
2,4,5-Trichloro-2,5-cyclohexadiene-1-ol <=> 2,5-Dichloro-2,5-cyclohexadiene-1,4-diol. 2,4,5-Trichloro-2,5-cyclohexadiene-1-ol + H2O <=> 2,5-Dichloro-2,5-cyclohexadiene-1,4-diol + Hydrochloric acid (R05370, EC 3.8.1.5). Catalysed by haloalkane dehalogenase: GNH96_10250.
Phenylpropanoate <=> cis-3-(Carboxy-ethyl)-3,5-cyclo-hexadiene-1,2-diol. Phenylpropanoate + Oxygen + NADH + H+ <=> cis-3-(Carboxy-ethyl)-3,5-cyclo-hexadiene-1,2-diol + NAD+ (R06782, EC 1.14.12.19). Catalysed by 3-phenylpropionate/trans-cinnamate dioxygenase ferredoxin reductase component: GNH96_00485; 3-phenylpropionate/trans-cinnamate dioxygenase ferredoxin component: GNH96_08610.
1-Hydroxymethylnaphthalene <=> 1-Naphthaldehyde. 1-Hydroxymethylnaphthalene + NAD+ <=> 1-Naphthaldehyde + NADH + H+ (R06917, EC 1.1.1.1). Catalysed by alcohol dehydrogenase, propanol-preferring: GNH96_04355.
(2-Naphthyl)methanol <=> 2-Naphthaldehyde. (2-Naphthyl)methanol + NAD+ <=> 2-Naphthaldehyde + NADH + H+ (R06927, EC 1.1.1.1). Catalysed by alcohol dehydrogenase, propanol-preferring: GNH96_04355.
2-Phenylacetamide <=> Phenylacetic acid. 2-Phenylacetamide + H2O <=> Phenylacetic acid + Ammonia (R02540, EC 3.5.1.4). Catalysed by amidase: GNH96_08445.
beta-1,2,3,4,5,6-Hexachlorocyclohexane <=> beta-2,3,4,5,6-Pentachlorocyclohexanol. beta-1,2,3,4,5,6-Hexachlorocyclohexane + H2O <=> beta-2,3,4,5,6-Pentachlorocyclohexanol + Hydrochloric acid (R07669, EC 3.8.1.5). Catalysed by haloalkane dehalogenase: GNH96_10250.
beta-2,3,4,5,6-Pentachlorocyclohexanol <=> beta-2,3,5,6-Tetrachloro-1,4-cyclohexanediol. beta-2,3,4,5,6-Pentachlorocyclohexanol + H2O <=> beta-2,3,5,6-Tetrachloro-1,4-cyclohexanediol + Hydrochloric acid (R07670, EC 3.8.1.5). Catalysed by haloalkane dehalogenase: GNH96_10250.
Benzamide <=> Benzoate. Benzamide + H2O <=> Benzoate + Ammonia (R05590, EC 3.5.1.4). Catalysed by amidase: GNH96_08445.
Trinitrotoluene <=> 4-Hydroxylamino-2,6-dinitrotoluene. Trinitrotoluene + 2 NADPH + 2 H+ <=> 4-Hydroxylamino-2,6-dinitrotoluene + 2 NADP+ + H2O (R08014, EC 1.-.-.-). Catalysed by N-ethylmaleimide reductase: nemA (GNH96_06205).
2,4-Diamino-6-nitrotoluene <=> 2,4-Diamino-6-hydroxylaminotoluene (R08034, EC 1.12.99.6). Catalysed by hydrogenase large subunit: GNH96_00965; hydrogenase small subunit: GNH96_00960.
Trinitrotoluene <=> 4-Hydroxylamino-2,6-dinitrotoluene. Trinitrotoluene + 2 NADH + 2 H+ <=> 4-Hydroxylamino-2,6-dinitrotoluene + 2 NAD+ + H2O (R08017, EC 1.-.-.-). Catalysed by N-ethylmaleimide reductase: nemA.
Trinitrotoluene <=> 2-Hydroxylamino-4,6-dinitrotoluene. Trinitrotoluene + 2 NADH + 2 H+ <=> 2-Hydroxylamino-4,6-dinitrotoluene + 2 NAD+ + H2O (R08042, EC 1.-.-.-). Catalysed by N-ethylmaleimide reductase: nemA.
Ethanol <=> Acetaldehyde. Ethanol + 2 Ferricytochrome cL <=> Acetaldehyde + 2 Ferrocytochrome cL + 2 H+ (R09127, EC 1.1.2.7). Catalysed by methanol dehydrogenase (cytochrome c) subunit 1: GNH96_04380; methanol dehydrogenase (cytochrome c) subunit 2: GNH96_04395.
Methanesulfonic acid <=> Sulfite. Methanesulfonic acid + NADH + H+ + Oxygen <=> Formaldehyde + NAD+ + Sulfite + H2O (R09513, EC 1.14.13.111). Catalysed by toluene monooxygenase system ferredoxin subunit: GNH96_03875, GNH96_15290.

Other genes on the map:
fdx (GNH96_03995): ISC system 2Fe-2S type ferredoxin [K04755]
GNH96_04020: 2Fe-2S iron-sulfur cluster binding domain-containing protein [K04755]
GNH96_04950: 2Fe-2S iron-sulfur cluster binding domain-containing protein [K04755]
moxJ (GNH96_04385): methanol oxidation system protein MoxJ [K16254]
moxG (GNH96_04390): cytochrome c(L), periplasmic [K16255]
GNH96_07705: mxaA protein [K16256]
GNH96_04415: mxaC protein [K16257]
GNH96_07700: mxaC protein [K16257]
GNH96_04420: mxaK protein [K16258]
GNH96_07695: mxaK protein [K16258]
GNH96_04425: mxaL protein [K16259]
GNH96_07690: mxaL protein [K16259]
GNH96_04430: mxaD protein [K16260]

Modules complete in this genome:
Formaldehyde assimilation, ribulose monophosphate pathway (M00345)
Pentose phosphate pathway (Pentose phosphate cycle) (M00004)
Pentose phosphate pathway, oxidative phase, glucose-6P => ribulose-5P (M00006)
Pentose phosphate pathway, non-oxidative phase, fructose-6P => ribose-5P (M00007)
Entner-Doudoroff pathway, glucose-6P => glyceraldehyde-3P + pyruvate (M00008)
Assimilatory sulfate reduction, sulfate => H2S (M00176)
Assimilatory nitrate reduction, nitrate => ammonia (M00531)
Phosphate acetyltransferase-acetate kinase pathway, acetyl-CoA => acetate (M00579)
Pentose phosphate pathway, archaea, fructose-6P => ribose-5P (M00580)
Methane oxidation, methanotroph, methane => formaldehyde (M00174)
Nitrogen fixation, nitrogen => ammonia (M00175)
Sulfide oxidation, sulfide => sulfur (M00985)

Related pathways:
Glycolysis / Gluconeogenesis; Citrate cycle (TCA cycle); Pentose phosphate pathway; Fructose and mannose metabolism; Ascorbate and aldarate metabolism; Purine metabolism; Glycine, serine and threonine metabolism; Lysine biosynthesis; Lysine degradation; Tyrosine metabolism; Phenylalanine metabolism; Chlorocyclohexane and chlorobenzene degradation; Benzoate degradation; Inositol phosphate metabolism; Pyruvate metabolism; Toluene degradation; Chloroalkane and chloroalkene degradation; Naphthalene degradation; Aminobenzoate degradation; Glyoxylate and dicarboxylate metabolism; Nitrotoluene degradation; Styrene degradation; Methane metabolism; Carbon fixation by Calvin cycle; Other carbon fixation pathways; Vitamin B6 metabolism; Nicotinate and nicotinamide metabolism; Nitrogen metabolism; Sulfur metabolism
